Biosynthesis of unsaturated fatty acids in Nocardioides sp. (strain BAA-499 / JS614)
Subsystem of Path2Models BMID000000141618, a genome-scale metabolic model of Nocardioides sp. (strain BAA-499 / JS614). It holds 17 reactions and 22 genes.
The model assigns no subsystems; reactions are grouped by the KEGG pathway of their KEGG reaction, so a group may be only a fragment of its pathway. Arrows are two-way because the pipeline did not curate directions.

1. R07765 (MNXR1839_i), EC 1.3.1.93
   H(+) + NADH(2-) + (2E)-Octadecenoyl-[acp] <=> Octadecanoyl-[acyl-carrier protein] + NAD(+)  (intracellular)
   Genes: Noca_2572

2. R07762 (MNXR36453_i), EC 2.3.1.179, 2.3.1.199, 2.3.1.41
   CO(2) + 3-Oxostearoyl-[acp] + holo-[acyl-carrier protein] <=> carboxyacetyl-[acyl-carrier protein] + palmitoyl-[acyl-carrier protein]  (intracellular)
   Genes: Noca_1987

3. R07763 (MNXR192_i), EC 1.1.1.100
   H(+) + 3-Oxostearoyl-[acp] + NADPH <=> 3-Hydroxyoctadecanoyl-[acp] + NADP(+)  (intracellular)
   Genes: Noca_2571 or Noca_2766 or Noca_2848 or Noca_3863

4. R07759 (MNXR60504_i), EC 1.1.1.-, 1.1.1.211, 1.1.1.330
   H(+) + 3-oxooctadecanoyl-CoA(4-) + NADPH <=> 3-hydroxyoctadecanoyl-CoA(4-) + NADP(+)  (intracellular)
   Genes: Noca_2571 or Noca_2766 or Noca_2848 or Noca_3863

5. R07760 (MNXR55317_i), EC 4.2.1.-, 4.2.1.134, 4.2.1.17, 4.2.1.74
   H2O + trans-2-octadecenoyl-CoA(4-) <=> 3-hydroxyoctadecanoyl-CoA(4-)  (intracellular)

6. R07761 (MNXR60505_i), EC 1.3.1.-, 1.3.1.38
   H(+) + NADPH + trans-2-octadecenoyl-CoA(4-) <=> stearoyl-CoA(4-) + NADP(+)  (intracellular)

7. Stearoyl-CoA hydrolase (MNXR1990_i), EC 3.1.2.2, 3.1.2.20
   H2O + stearoyl-CoA(4-) <=> H(+) + CoA + stearate  (intracellular)
   Genes: Noca_2850 or Noca_2851

8. steroyl-CoA,hydrogen-donor:oxygen oxidoreductase (MNXR14994_i), EC 1.14.19.1
   2 H(+) + 2 ferrocytochrome b5 + stearoyl-CoA(4-) + dioxygen <=> 2 ferricytochrome b5 + 2 H2O + oleoyl-CoA(4-)  (intracellular)
   Genes: MetaCyc_GH4V_3716_MONOMER or MetaCyc_GH4V_3816_MONOMER or MetaCyc_GH4V_4535_MONOMER

9. Oleoyl-CoA hydrolase (MNXR1991_i), EC 3.1.2.-, 3.1.2.2, 3.1.2.20
   H2O + oleoyl-CoA(4-) <=> H(+) + CoA + oleate  (intracellular)
   Genes: Noca_2850 or Noca_2851

10. R07950 (MNXR60587_i), EC 1.3.3.6
   FAD + (6Z,9Z,12Z,15Z,18Z)-Tetracosapentaenoyl-CoA <=> FADH2 + (2E,6Z,9Z,12Z,15Z,18Z)-Tetracosahexa-2,6,9,12,15,18-enoyl-CoA  (intracellular)
   Genes: Noca_0437

11. R07951 (MNXR44311_i), EC 4.2.1.-
   H2O + (2E,6Z,9Z,12Z,15Z,18Z)-Tetracosahexa-2,6,9,12,15,18-enoyl-CoA <=> (6Z,9Z,12Z,15Z,18Z)-3-Hydroxytetracosapenta-6,9,12,15,18-enoyl-CoA  (intracellular)
   Genes: Noca_4562

12. Palmitoyl-CoA hydrolase (MNXR1988_i), EC 3.1.2.2, 3.1.2.22
   H2O + palmitoyl-CoA <=> H(+) + palmitate + CoA  (intracellular)
   Genes: Noca_2850 or Noca_2851 or Noca_0491 or Noca_1894 or Noca_2616 or Noca_2618 or Noca_3113 or Noca_3617 or Noca_4335

13. R07934 (MNXR60578_i), EC 1.3.3.6
   FAD + (6Z,9Z,12Z,15Z,18Z,21Z)-Tetracosahexaenoyl-CoA <=> FADH2 + (2E,6Z,9Z,12Z,15Z,18Z,21Z)-Tetracosahepta-2,6,9,12,15,18,21-enoyl- CoA  (intracellular)
   Genes: Noca_0437

14. R07935 (MNXR44302_i), EC 4.2.1.-, 4.2.1.74
   H2O + (2E,6Z,9Z,12Z,15Z,18Z,21Z)-Tetracosahepta-2,6,9,12,15,18,21-enoyl- CoA <=> (6Z,9Z,12Z,15Z,18Z,21Z)-3-Hydroxytetracosahexa-6,9,12,15,18,21- enoyl-CoA  (intracellular)
   Genes: Noca_4562

15. R08182 (MNXR60684_i), EC 3.1.2.2
   H(+) + CoA + all-cis-icosa-8,11,14-trienoate <=> dihomo γ-linolenoyl-CoA + H2O  (intracellular)
   Genes: MetaCyc_GH4V_2894_MONOMER or MetaCyc_GH4V_2895_MONOMER

16. Icosanoyl-CoA hydrolase (MNXR17903_i), EC 3.1.2.2
   H(+) + CoA + arachidate <=> icosanoyl-CoA(4-) + H2O  (intracellular)
   Genes: MetaCyc_GH4V_2894_MONOMER or MetaCyc_GH4V_2895_MONOMER

17. R08179 (MNXR60682_i), EC 3.1.2.2
   H(+) + CoA + all-cis-5,8,11,14,17-icosapentaenoate <=> eicosapentaenoyl-CoA + H2O  (intracellular)
   Genes: MetaCyc_GH4V_2894_MONOMER or MetaCyc_GH4V_2895_MONOMER

Genes: Noca_2572, Noca_1987, Noca_2571, Noca_2766, Noca_2848, Noca_3863, Noca_4562, Noca_0437, Noca_2850, Noca_2851, Noca_0491, Noca_1894, Noca_2616, Noca_2618, Noca_3113, Noca_3617, Noca_4335, MetaCyc_GH4V_3716_MONOMER, MetaCyc_GH4V_3816_MONOMER, MetaCyc_GH4V_4535_MONOMER, MetaCyc_GH4V_2894_MONOMER, MetaCyc_GH4V_2895_MONOMER